One subsystem of AGORA2 Staphylococcus aureus subsp aureus USA300 FPR3757, a genome-scale metabolic model of Staphylococcus aureus subsp aureus USA300 FPR3757, version 2.01: 3 reactions and 2 genes.

reaction | equation | compartment | EC | gene rule | PMID
6, 7-Dihydropteridine Reductase | 6,7-dihydrobiopterin + proton + Nicotinamide adenine dinucleotide - reduced => Nicotinamide adenine dinucleotide + 5,6,7,8-tetrahydrobiopterin | cytosol | 1.5.1.34 | g.1556.peg.1541 | -
GTP Cyclohydrolase I | GTP + Water => 7,8-dihydroneopterin 3-triphosphate(4-) + Formate + proton | cytosol | 3.5.4.16 | 451515.3.614_2.peg | -
NADPH:6, 7-Dihydropteridine Oxidoreductase Ec:1.5.1.34 | 6,7-dihydrobiopterin + proton + Nicotinamide adenine dinucleotide phosphate - reduced => Nicotinamide adenine dinucleotide phosphate + 5,6,7,8-tetrahydrobiopterin | cytosol | - | g.1556.peg.1541 | -

Genes: g.1556.peg.1541, 451515.3.614_2.peg

Subsystem: Tetrahydrobiopterin metabolism